One subsystem of AGORA2 Salmonella enterica subsp enterica serovar Newport str SH111077, a genome-scale metabolic model of Salmonella enterica subsp enterica serovar Newport str SH111077, version 2.01: 13 reactions and 12 genes.

- ATP + pantetheine ⇌ ADP + H+ + Pantetheine 4-phosphate in the cytosol. ATP:Pantothenate 4-Phosphotransferase (EC 2.7.1.33), encoded by 1275974.3.4876_7.peg. MetaNetX MNXR5843.
- ATP + H+ + Pantetheine 4-phosphate → Dephospho-CoA + Diphosphate in the cytosol. Phosphopantetheine Adenylyltransferase (Ec 2.7.7.3), encoded by 1275974.3.1361_15.peg. MetaNetX MNXR4514.
- ATP + Dephospho-CoA → ADP + CoA + H+ in the cytosol. Dephospho Coenzyme A Kinase (EC 2.7.1.24), encoded by 1275974.3.3848_12.peg. Rhea 18248; KEGG R00130; MetaNetX MNXR97762.
- 2-Dehydropantoate ⇌ 3-methyl-2-oxobutanoate + formaldehyde in the cytosol. 2 dehydropantoate formaldehyde lyase 3 methyl 2 oxobutanoate forming, encoded by G206_RS47230. MetaNetX MNXR7147.
- 3-methyl-2-oxobutanoate + H2O + 5,10-Methylenetetrahydrofolate → 2-Dehydropantoate + 5,6,7,8-Tetrahydrofolate in the cytosol. 3-methyl-2-oxobutanoate hydroxymethyltransferase (EC 2.1.2.11), encoded by 1275974.3.4328.peg. MetaNetX MNXR3626.
- 2-Dehydropantoate + H+ + NADPH → NADP+ + (R)-Pantoate in the cytosol. 2-dehydropantoate 2-reductase (EC 1.1.1.169), encoded by 1275974.3.2544.peg or 1275974.3.2628.peg.
- beta-alanine + ATP + (R)-Pantoate → AMP + H+ + (R)-Pantothenate + Diphosphate in the cytosol. pantothenate synthase (EC 6.3.2.1), encoded by 1275974.3.4327.peg. MetaNetX MNXR4088.
- ATP + (R)-Pantothenate → D-4-Phosphopantothenate + ADP + H+ in the cytosol. Pantothenate Kinase (EC 2.7.1.33), encoded by 1275974.3.4876_7.peg. Rhea 16376; KEGG R03018; MetaNetX MNXR103050.
- D-4-Phosphopantothenate + ATP + L-cysteine → N-((R)-4-Phosphopantothenoyl)-L-cysteine + AMP + H+ + Diphosphate in the cytosol. Phosphopantothenate-Cysteine Ligase (EC 6.3.2.-, 6.3.2.5), encoded by G206_RS31015. Rhea 25159; KEGG R04230; MetaNetX MNXR103120.
- N-((R)-4-Phosphopantothenoyl)-L-cysteine + H+ → CO2 + Pantetheine 4-phosphate in the cytosol. Phosphopantothenoylcysteine Decarboxylase (EC 4.1.1.36), encoded by 1275974.3.1356.peg. Rhea 16796; KEGG R03269; MetaNetX MNXR103098.
- D-4-Phosphopantothenate + CTP + L-cysteine → N-((R)-4-Phosphopantothenoyl)-L-cysteine + CMP + H+ + Diphosphate in the cytosol. (R)-4-Phosphopantothenate:L-Cysteine Ligase Ec:6.3.2.5, encoded by 1275974.3.1356.peg. MetaNetX MNXR4400.
- apoprotein + CoA → acyl carrier protein + H+ + adenosine 3,5-bismonophosphate(4-) in the cytosol. acyl-carrier protein synthase (EC 2.7.8.7), encoded by G206_RS36910. MetaNetX MNXR81542.
- acyl carrier protein + H2O → apoprotein + H+ + Pantetheine 4-phosphate in the cytosol. [acyl-carrier-protein] phosphodiesterase (EC 3.1.4.14), encoded by G206_RS36385. MetaNetX MNXR81549.

Subsystem: CoA synthesis